One subsystem of 2014_05_23_model (marichards/methanococcus), a genome-scale metabolic model of an organism or community that the file does not name: 3 reactions.
The model file names no subsystems; reactions are grouped by the subsystem or pathway that their identifiers have in BiGG, VMH, KEGG or MetaCyc, so a group may be only a fragment of its pathway.

1. UDP-N-acetylmuramate:L-alanine ligase (ADP-forming), EC 6.3.2.8
   L-Alanine + ATP + UDP-MurNAc => H + Phosphate + ADP + UDP-N-acetylmuramoyl-L-alanine  (cytosol)

2. UDP-N-acetylmuramoyl-L-alanine:D-glutamate ligase(ADP-forming), EC 6.3.2.9
   ATP + UDP-N-acetylmuramoyl-L-alanine + D-Glutamate => H + Phosphate + ADP + UDP-N-acetylmuramoyl-L-alanyl-D-glutamate  (cytosol)

3. L-Glutamate racemase, EC 5.1.1.3
   L-Glutamate => D-Glutamate  (cytosol)

Subsystem: D-Glutamine and D-glutamate metabolism